De Novo Triacylglycerol Biosynthesis TG(22:1(13Z)/22:5(7Z,10Z,13Z,16Z,19Z)/22:5(7Z,10Z,13Z,16Z,19Z)) (SMP0092331, PW093352)

Organism: Rattus norvegicus
Category: Metabolic

Summary
A triglyceride (TG, triacylglycerol, TAG, or triacylglyceride) is an ester derived from glycerol and three fatty acids. Triglycerides are the main constituents of body fat in humans and other animals, as well as vegetable fat. They are also present in the blood to enable the bidirectional transference of adipose fat and blood glucose from the liver, and are a major component of human skin oils (Wikipedia). De novo biosynthesis of triglycerides is also known as the phosphatidic acid pathway, and it is mainly associated with the liver and adipose tissue. All membrane-localized enzymes are coloured dark green in the image. First, dihydroxyacetone phosphate (or glycerone phosphate) from glycolysis is used by the cytosolic enzyme glycerol-3-phosphate dehydrogenase [NAD(+)] to synthesize sn-glycerol 3-phosphate. Second, the mitochondrial outer membrane enzyme glycerol-3-phosphate acyltransferase esterifies an acyl-group to the sn-1 position of sn-glycerol 3-phosphate to form 1-acyl-sn-glycerol 3-phosphate (lysophosphatidic acid or LPA). The next three steps are localized to the endoplasmic reticulum membrane. The enzyme 1-acyl-sn-glycerol-3-phosphate acyltransferase converts LPA into phosphatidic acid (1,2-diacyl-sn-glycerol 3-phosphate) by esterifying an acyl-group to the sn-2 position of the glycerol backbone. Next, magnesium-dependent phosphatidate phosphatase catalyzes the conversion of phosphatidic acid into diacylglycerol. Last, the enzyme diacylglycerol O-acyltransferase synthesizes triacylglycerol from diacylglycerol and a fatty acyl-CoA.

Proteins
Glycerol-3-phosphate dehydrogenase [NAD(+)] (Gpd1l, D3ZAP9); Glycerol-3-phosphate acyltransferase 2, mitochondrial (Gpat2, D3ZI76); 1-acylglycerol-3-phosphate O-acyltransferase 1; Lipin 2; Diacylglycerol O-acyltransferase 1 (Dgat1, Q9ERM3)

Metabolites
Clupanodonoyl-CoA; Coenzyme A; DG(22:1(13Z)/22:5(7Z,10Z,13Z,16Z,19Z)/0:0); Dihydroxyacetone phosphate; Erucoyl-CoA; Glycerol 3-phosphate; Hydrogen Ion; LPA(22:1(13Z)/0:0); NAD; NADH; PA(22:1(13Z)/22:5(7Z,10Z,13Z,16Z,19Z)); Phosphate; TG(22:1(13Z)/22:5(7Z,10Z,13Z,16Z,19Z)/22:5(7Z,10Z,13Z,16Z,19Z)); Water

Reactions
1. NADH + Dihydroxyacetone phosphate + Hydrogen Ion => NAD + Glycerol 3-phosphate; catalysed by Glycerol-3-phosphate dehydrogenase [NAD(+)], cytoplasmic (Gpd1l)
2. Glycerol 3-phosphate + Erucoyl-CoA => Coenzyme A + LPA(22:1(13Z)/0:0); catalysed by Glycerol-3-phosphate acyltransferase 2, mitochondrial (Gpat2)
3. Transport: LPA(22:1(13Z)/0:0) [Mitochondrial Outer Membrane] => LPA(22:1(13Z)/0:0) [Endoplasmic Reticulum Membrane]
4. Clupanodonoyl-CoA + LPA(22:1(13Z)/0:0) => Coenzyme A + PA(22:1(13Z)/22:5(7Z,10Z,13Z,16Z,19Z)); catalysed by 1-acylglycerol-3-phosphate O-acyltransferase 1
5. Water + PA(22:1(13Z)/22:5(7Z,10Z,13Z,16Z,19Z)) => DG(22:1(13Z)/22:5(7Z,10Z,13Z,16Z,19Z)/0:0) + Phosphate; catalysed by Lipin 2
6. Clupanodonoyl-CoA + DG(22:1(13Z)/22:5(7Z,10Z,13Z,16Z,19Z)/0:0) => Coenzyme A + TG(22:1(13Z)/22:5(7Z,10Z,13Z,16Z,19Z)/22:5(7Z,10Z,13Z,16Z,19Z)); catalysed by Diacylglycerol O-acyltransferase (Dgat1)

Linked pathways
Glycolysis via Dihydroxyacetone phosphate